# Biosynthesis of cofactors - Haemophilus influenzae C486
KEGG pathway hic01240
Organism: Haemophilus influenzae C486 (Prokaryotes > Bacteria > other Gammaproteobacteria > Haemophilus)
Genes are placed on KEGG's reference pathway by orthology. The organism may not use every step.
Class: Pathway map

Pimeloyl-ACP biosynthesis, BioC-BioH pathway, malonyl-ACP => pimeloyl-ACP (module M00572, complete in this genome)
Step 1: Malonyl-[acyl-carrier protein] => Malonyl-[acp] methyl ester. S-Adenosyl-L-methionine + Malonyl-[acyl-carrier protein] <=> S-Adenosyl-L-homocysteine + Malonyl-[acp] methyl ester (R09543, EC 2.1.1.197). Catalysed by malonyl-CoA O-methyltransferase: NTHIC486_01156.
Step 2: Malonyl-[acp] methyl ester => 3-Ketoglutaryl-[acp] methyl ester. Malonyl-[acp] methyl ester + Malonyl-[acyl-carrier protein] <=> 3-Ketoglutaryl-[acp] methyl ester + CO2 + Acyl-carrier protein (R10115, EC 2.3.1.41). Catalysed by 3-oxoacyl-[acyl-carrier-protein] synthase I: fabB (NTHIC486_01172).
Step 3: 3-Ketoglutaryl-[acp] methyl ester => 3-Hydroxyglutaryl-[acp] methyl ester. 3-Ketoglutaryl-[acp] methyl ester + NADPH + H+ <=> 3-Hydroxyglutaryl-[acp] methyl ester + NADP+ (R10116, EC 1.1.1.100). Catalysed by 3-oxoacyl-[acyl-carrier protein] reductase: fabG (NTHIC486_00876).
Step 4: 3-Hydroxyglutaryl-[acp] methyl ester => Enoylglutaryl-[acp] methyl ester. 3-Hydroxyglutaryl-[acp] methyl ester <=> Enoylglutaryl-[acp] methyl ester + H2O (R10117, EC 4.2.1.59). Catalysed by 3-hydroxyacyl-[acyl-carrier-protein] dehydratase: fabZ (NTHIC486_01730).
Step 5: Enoylglutaryl-[acp] methyl ester => Glutaryl-[acp] methyl ester. Enoylglutaryl-[acp] methyl ester + NADPH + H+ <=> Glutaryl-[acp] methyl ester + NADP+ (R10118, EC 1.3.1.10). Catalysed by enoyl-[acyl-carrier protein] reductase I: fabI (NTHIC486_01060).
Step 6: Glutaryl-[acp] methyl ester => 3-Ketopimeloyl-[acp] methyl ester. Glutaryl-[acp] methyl ester + Malonyl-[acyl-carrier protein] <=> 3-Ketopimeloyl-[acp] methyl ester + CO2 + Acyl-carrier protein (R10119, EC 2.3.1.41). Catalysed by 3-oxoacyl-[acyl-carrier-protein] synthase I: fabB.
Step 7: 3-Ketopimeloyl-[acp] methyl ester => 3-Hydroxypimeloyl-[acp] methyl ester. 3-Ketopimeloyl-[acp] methyl ester + NADPH + H+ <=> 3-Hydroxypimeloyl-[acp] methyl ester + NADP+ (R10120, EC 1.1.1.100). Catalysed by 3-oxoacyl-[acyl-carrier protein] reductase: fabG.
Step 8: 3-Hydroxypimeloyl-[acp] methyl ester => Enoylpimeloyl-[acp] methyl ester. 3-Hydroxypimeloyl-[acp] methyl ester <=> Enoylpimeloyl-[acp] methyl ester + H2O (R10121, EC 4.2.1.59). Catalysed by 3-hydroxyacyl-[acyl-carrier-protein] dehydratase: fabZ.
Step 9: Enoylpimeloyl-[acp] methyl ester => Pimeloyl-[acyl-carrier protein] methyl ester. Enoylpimeloyl-[acp] methyl ester + NADPH + H+ <=> Pimeloyl-[acyl-carrier protein] methyl ester + NADP+ (R10122, EC 1.3.1.10). Catalysed by enoyl-[acyl-carrier protein] reductase I: fabI.
Step 10: Pimeloyl-[acyl-carrier protein] methyl ester => Pimeloyl-[acyl-carrier protein]. Pimeloyl-[acyl-carrier protein] methyl ester + H2O <=> Pimeloyl-[acyl-carrier protein] + Methanol (R09725, EC 3.1.1.85). Catalysed by pimeloyl-[acyl-carrier protein] methyl ester esterase: NTHIC486_01155.

Tetrahydrofolate biosynthesis, GTP => THF (module M00126, complete in this genome)
Step 1: GTP => Formamidopyrimidine nucleoside triphosphate. GTP + H2O <=> Formamidopyrimidine nucleoside triphosphate (R00428, EC 3.5.4.16). Catalysed by GTP cyclohydrolase IA: folE (NTHIC486_01261).
Step 2: Formamidopyrimidine nucleoside triphosphate => 2,5-Diaminopyrimidine nucleoside triphosphate. Formamidopyrimidine nucleoside triphosphate + H2O <=> 2,5-Diaminopyrimidine nucleoside triphosphate + Formate (R05046, EC 3.5.4.16). Catalysed by GTP cyclohydrolase IA: folE.
Step 3: 2,5-Diaminopyrimidine nucleoside triphosphate <=> 2,5-Diamino-6-(5'-triphosphoryl-3',4'-trihydroxy-2'-oxopentyl)-amino-4-oxopyrimidine (R05048, EC 3.5.4.16). Catalysed by GTP cyclohydrolase IA: folE.
Step 4: 2,5-Diamino-6-(5'-triphosphoryl-3',4'-trihydroxy-2'-oxopentyl)-amino-4-oxopyrimidine => 7,8-Dihydroneopterin 3'-triphosphate. 7,8-Dihydroneopterin 3'-triphosphate + H2O <=> 2,5-Diamino-6-(5'-triphosphoryl-3',4'-trihydroxy-2'-oxopentyl)-amino-4-oxopyrimidine (R04639, EC 3.5.4.16). Catalysed by GTP cyclohydrolase IA: folE.
Step 5: 7,8-Dihydroneopterin 3'-triphosphate => Dihydroneopterin phosphate. 7,8-Dihydroneopterin 3'-triphosphate + H2O <=> Dihydroneopterin phosphate + Diphosphate (R04638, EC 3.6.1.67). Catalysed by dihydroneopterin triphosphate diphosphatase: nudB (NTHIC486_00672).
Step 6: Dihydroneopterin phosphate => 7,8-Dihydroneopterin. Reaction R04621. No gene is listed for this step.
Step 7: 7,8-Dihydroneopterin => 6-(Hydroxymethyl)-7,8-dihydropterin. 7,8-Dihydroneopterin <=> Glycolaldehyde + 6-(Hydroxymethyl)-7,8-dihydropterin (R03504, EC 4.1.2.25). Catalysed by 7,8-dihydroneopterin aldolase/epimerase/oxygenase: folB (NTHIC486_00728).
Step 8: 6-(Hydroxymethyl)-7,8-dihydropterin => 6-Hydroxymethyl-7,8-dihydropterin diphosphate. ATP + 6-(Hydroxymethyl)-7,8-dihydropterin <=> AMP + 6-Hydroxymethyl-7,8-dihydropterin diphosphate (R03503, EC 2.7.6.3). Catalysed by 2-amino-4-hydroxy-6-hydroxymethyldihydropteridine diphosphokinase: folK (NTHIC486_00978).
Step 9: From the product of step 7: 6-(Hydroxymethyl)-7,8-dihydropterin => Dihydropteroate. 6-(Hydroxymethyl)-7,8-dihydropterin + 4-Aminobenzoate <=> Dihydropteroate + H2O (R03066, EC 2.5.1.15). Catalysed by dihydropteroate synthase: folP (NTHIC486_01247).
Step 10: From the product of step 8: 6-Hydroxymethyl-7,8-dihydropterin diphosphate => Dihydropteroate. 6-Hydroxymethyl-7,8-dihydropterin diphosphate + 4-Aminobenzoate <=> Diphosphate + Dihydropteroate (R03067, EC 2.5.1.15). Catalysed by dihydropteroate synthase: folP.
Step 11: Dihydropteroate => Dihydrofolate. ATP + Dihydropteroate + L-Glutamate <=> ADP + Orthophosphate + Dihydrofolate (R02237, EC 6.3.2.12, 6.3.2.17). Catalysed by dihydrofolate synthase / folylpolyglutamate synthase: folC (NTHIC486_01398).
Step 12: Dihydrofolate <=> Tetrahydrofolate. Tetrahydrofolate + NAD+ <=> Dihydrofolate + NADH + H+ (R00936, EC 1.5.1.3). Catalysed by dihydrofolate reductase: folA (NTHIC486_00082). Alternatively: Tetrahydrofolate + NADP+ <=> Dihydrofolate + NADPH + H+ (R00939, EC 1.5.1.3). Catalysed by dihydrofolate reductase: folA.

Pyrimidine ribonucleotide biosynthesis, UMP => UDP/UTP,CDP/CTP (module M00052, complete in this genome)
Step 1: UMP <=> UDP. ATP + UMP <=> ADP + UDP (R00158, EC 2.7.4.22). Catalysed by uridylate kinase: pyrH (NTHIC486_01728).
Step 2: UDP <=> UTP. ATP + UDP <=> ADP + UTP (R00156, EC 2.7.4.6). Catalysed by nucleoside-diphosphate kinase: ndk (NTHIC486_00106).
Step 3: UTP => CTP. ATP + UTP + Ammonia <=> ADP + Orthophosphate + CTP (R00571, EC 6.3.4.2). Catalysed by CTP synthase: pyrG (NTHIC486_01717). Alternatively: ATP + UTP + L-Glutamine + H2O <=> ADP + Orthophosphate + CTP + L-Glutamate (R00573, EC 6.3.4.2). Catalysed by CTP synthase: pyrG.
Step 4: CTP <=> CDP. ATP + CDP <=> ADP + CTP (R00570, EC 2.7.4.6). Catalysed by nucleoside-diphosphate kinase: ndk.

Coenzyme A biosynthesis, pantothenate => CoA (module M00120, complete in this genome)
Step 1: Pantothenate => D-4'-Phosphopantothenate. ATP + Pantothenate <=> ADP + D-4'-Phosphopantothenate (R03018, EC 2.7.1.33). Catalysed by type I pantothenate kinase: coaA (NTHIC486_00374).
Step 2: D-4'-Phosphopantothenate => (R)-4'-Phosphopantothenoyl-L-cysteine. CTP + D-4'-Phosphopantothenate + L-Cysteine <=> CMP + Diphosphate + (R)-4'-Phosphopantothenoyl-L-cysteine (R04231, EC 6.3.2.5). Catalysed by phosphopantothenoylcysteine decarboxylase / phosphopantothenate---cysteine ligase: coaBC (NTHIC486_00020).
Step 3: (R)-4'-Phosphopantothenoyl-L-cysteine => Pantetheine 4'-phosphate. (R)-4'-Phosphopantothenoyl-L-cysteine <=> Pantetheine 4'-phosphate + CO2 (R03269, EC 4.1.1.36). Catalysed by phosphopantothenoylcysteine decarboxylase / phosphopantothenate---cysteine ligase: coaBC.
Step 4: Pantetheine 4'-phosphate => Dephospho-CoA. ATP + Pantetheine 4'-phosphate <=> Diphosphate + Dephospho-CoA (R03035, EC 2.7.7.3). Catalysed by pantetheine-phosphate adenylyltransferase: coaD (NTHIC486_00345).
Step 5: Dephospho-CoA => CoA. ATP + Dephospho-CoA <=> ADP + CoA (R00130, EC 2.7.1.24). Catalysed by dephospho-CoA kinase: coaE (NTHIC486_00091).

Biotin biosynthesis, pimeloyl-ACP/CoA => biotin (module M00123, complete in this genome)
Step 1: Pimeloyl-[acyl-carrier protein] => 8-Amino-7-oxononanoate. Pimeloyl-[acyl-carrier protein] + L-Alanine <=> 8-Amino-7-oxononanoate + Acyl-carrier protein + CO2 (R10124, EC 2.3.1.47). Catalysed by 8-amino-7-oxononanoate synthase: bioF (NTHIC486_01154).
Step 2: New starting compound: Pimeloyl-CoA => 8-Amino-7-oxononanoate. Pimeloyl-CoA + L-Alanine <=> 8-Amino-7-oxononanoate + CoA + CO2 (R03210, EC 2.3.1.47). Catalysed by 8-amino-7-oxononanoate synthase: bioF.
Step 3: 8-Amino-7-oxononanoate => 7,8-Diaminononanoate. S-Adenosyl-L-methionine + 8-Amino-7-oxononanoate <=> S-Adenosyl-4-methylthio-2-oxobutanoate + 7,8-Diaminononanoate (R03231, EC 2.6.1.62). Catalysed by adenosylmethionine---8-amino-7-oxononanoate aminotransferase: bioA (NTHIC486_01153).
Step 4: 7,8-Diaminononanoate => Dethiobiotin. ATP + 7,8-Diaminononanoate + CO2 <=> ADP + Orthophosphate + Dethiobiotin (R03182, EC 6.3.3.3). Catalysed by dethiobiotin synthetase: bioD1_1 (NTHIC486_01157), bioD1_2 (NTHIC486_01263).
Step 5: Dethiobiotin => Biotin. Dethiobiotin + Sulfur donor + 2 S-Adenosyl-L-methionine + 2 e- + 2 H+ <=> Biotin + 2 L-Methionine + 2 5'-Deoxyadenosine (R01078, EC 2.8.1.6). Catalysed by biotin synthase: bioB (NTHIC486_01757).

Molybdenum cofactor biosynthesis, GTP => molybdenum cofactor (module M00880, complete in this genome)
Step 1: GTP => (8S)-3',8-Cyclo-7,8-dihydroguanosine 5'-triphosphate. GTP + S-Adenosyl-L-methionine + Reduced acceptor <=> (8S)-3',8-Cyclo-7,8-dihydroguanosine 5'-triphosphate + 5'-Deoxyadenosine + L-Methionine + Acceptor (R09394, EC 4.1.99.22). Catalysed by GTP 3',8-cyclase: moaA (NTHIC486_01465).
Step 2: (8S)-3',8-Cyclo-7,8-dihydroguanosine 5'-triphosphate => Precursor Z. (8S)-3',8-Cyclo-7,8-dihydroguanosine 5'-triphosphate + H2O <=> Precursor Z + Diphosphate (R11372, EC 4.6.1.17). Catalysed by cyclic pyranopterin monophosphate synthase: moaC (NTHIC486_01464).
Step 3: Precursor Z => Molybdopterin. Precursor Z + 2 Thiocarboxy-[sulfur-carrier protein] <=> Molybdopterin + 2 Sulfur-carrier protein (R09395, EC 2.8.1.12). Catalysed by molybdopterin synthase catalytic subunit: moaE (NTHIC486_01462).
Step 4: Molybdopterin => Adenylated molybdopterin. ATP + Molybdopterin <=> Diphosphate + Adenylated molybdopterin (R09726, EC 2.7.7.75). Catalysed by molybdopterin adenylyltransferase: mog (NTHIC486_00649).
Step 5: Adenylated molybdopterin => Molybdoenzyme molybdenum cofactor. Adenylated molybdopterin + Molybdate <=> Molybdoenzyme molybdenum cofactor + AMP + H2O (R09735, EC 2.10.1.1). Catalysed by molybdopterin molybdotransferase: moeA (NTHIC486_01260).

Adenine ribonucleotide biosynthesis, IMP => ADP,ATP (module M00049, complete in this genome)
Step 1: IMP => N6-(1,2-Dicarboxyethyl)-AMP. GTP + IMP + L-Aspartate <=> GDP + Orthophosphate + N6-(1,2-Dicarboxyethyl)-AMP (R01135, EC 6.3.4.4). Catalysed by adenylosuccinate synthase: purA (NTHIC486_01511).
Step 2: N6-(1,2-Dicarboxyethyl)-AMP => AMP. N6-(1,2-Dicarboxyethyl)-AMP <=> Fumarate + AMP (R01083, EC 4.3.2.2). Catalysed by adenylosuccinate lyase: purB (NTHIC486_00362).
Step 3: AMP => ADP. ATP + AMP <=> 2 ADP (R00127, EC 2.7.4.3). Catalysed by adenylate kinase: adk (NTHIC486_00636).
Step 4: ADP => ATP. ATP + NDP <=> ADP + Nucleoside triphosphate (R00331, EC 2.7.4.6). Catalysed by nucleoside-diphosphate kinase: ndk.

Lipoic acid biosynthesis, plants and bacteria, octanoyl-ACP => dihydrolipoyl-E2/H (module M00881, complete in this genome)
Step 1: Octanoyl-[acp] => [Lipoyl-carrier protein E2]-N6-octanoyl-L-lysine. Octanoyl-[acp] + Lipoyl-carrier protein E2 <=> [Lipoyl-carrier protein E2]-N6-octanoyl-L-lysine + Acyl-carrier protein (R12427, EC 2.3.1.181). Catalysed by lipoyl(octanoyl) transferase: lipB (NTHIC486_01016).
Step 2: [Lipoyl-carrier protein E2]-N6-octanoyl-L-lysine => Enzyme N6-(dihydrolipoyl)lysine. [Lipoyl-carrier protein E2]-N6-octanoyl-L-lysine + [Fe-S] cluster scaffold protein carrying a [4Fe-4S]2+ cluster + 2 S-Adenosyl-L-methionine + 2 Reduced [2Fe-2S] ferredoxin + 8 H+ <=> Enzyme N6-(dihydrolipoyl)lysine + [Fe-S] cluster scaffold protein + 2 Hydrogen sulfide + 4 Fe2+ + 2 L-Methionine + 2 5'-Deoxyadenosine + 2 Oxidized [2Fe-2S] ferredoxin (R12423, EC 2.8.1.8). Catalysed by lipoyl synthase: lipA (NTHIC486_01017).
Step 3: From the substrate of step 1: Octanoyl-[acp] => [Glycine cleavage system H]-N6-octanoyl-L-lysine. Octanoyl-[acp] + Glycine cleavage system H <=> [Glycine cleavage system H]-N6-octanoyl-L-lysine + Acyl-carrier protein (R12428, EC 2.3.1.181). Catalysed by lipoyl(octanoyl) transferase: lipB.
Step 4: [Glycine cleavage system H]-N6-octanoyl-L-lysine => Dihydrolipoylprotein. [Glycine cleavage system H]-N6-octanoyl-L-lysine + [Fe-S] cluster scaffold protein carrying a [4Fe-4S]2+ cluster + 2 S-Adenosyl-L-methionine + 2 Reduced [2Fe-2S] ferredoxin + 8 H+ <=> Dihydrolipoylprotein + [Fe-S] cluster scaffold protein + 2 Hydrogen sulfide + 4 Fe2+ + 2 L-Methionine + 2 5'-Deoxyadenosine + 2 Oxidized [2Fe-2S] ferredoxin (R12424, EC 2.8.1.8). Catalysed by lipoyl synthase: lipA.

Riboflavin biosynthesis, plants and bacteria, GTP => riboflavin/FMN/FAD (module M00125, partly present)
Step 1: GTP => 2,5-Diamino-6-(5-phospho-D-ribosylamino)pyrimidin-4(3H)-one. GTP + 4 H2O <=> Formate + 2,5-Diamino-6-(5-phospho-D-ribosylamino)pyrimidin-4(3H)-one + 2 Orthophosphate (R00425, EC 3.5.4.25). Catalysed by GTP cyclohydrolase II: ribA (NTHIC486_00820).
Step 2: 2,5-Diamino-6-(5-phospho-D-ribosylamino)pyrimidin-4(3H)-one => 5-Amino-6-(5'-phosphoribosylamino)uracil. 2,5-Diamino-6-(5-phospho-D-ribosylamino)pyrimidin-4(3H)-one + H2O <=> 5-Amino-6-(5'-phosphoribosylamino)uracil + Ammonia (R03459, EC 3.5.4.26). Catalysed by diaminohydroxyphosphoribosylaminopyrimidine deaminase / 5-amino-6-(5-phosphoribosylamino)uracil reductase: ribD (NTHIC486_00030).
Step 3: 5-Amino-6-(5'-phosphoribosylamino)uracil => 5-Amino-6-(5'-phospho-D-ribitylamino)uracil. 5-Amino-6-(5'-phospho-D-ribitylamino)uracil + NADP+ <=> 5-Amino-6-(5'-phosphoribosylamino)uracil + NADPH + H+ (R03458, EC 1.1.1.193). Catalysed by diaminohydroxyphosphoribosylaminopyrimidine deaminase / 5-amino-6-(5-phosphoribosylamino)uracil reductase: ribD.
Step 4: 5-Amino-6-(5'-phospho-D-ribitylamino)uracil => 5-Amino-6-(1-D-ribitylamino)uracil. Reaction R07280. No gene is listed for this step.
Step 5: New starting compound: D-Ribulose 5-phosphate => L-3,4-Dihydroxybutan-2-one 4-phosphate. D-Ribulose 5-phosphate <=> L-3,4-Dihydroxybutan-2-one 4-phosphate + Formate (R07281, EC 4.1.99.12). Catalysed by 3,4-dihydroxy 2-butanone 4-phosphate synthase: ribB (NTHIC486_00215).
Step 6: 5-Amino-6-(1-D-ribitylamino)uracil + L-3,4-Dihydroxybutan-2-one 4-phosphate => 6,7-Dimethyl-8-(D-ribityl)lumazine. 5-Amino-6-(1-D-ribitylamino)uracil + L-3,4-Dihydroxybutan-2-one 4-phosphate <=> 6,7-Dimethyl-8-(D-ribityl)lumazine + 2 H2O + Orthophosphate (R04457, EC 2.5.1.78). Catalysed by 6,7-dimethyl-8-ribityllumazine synthase: ribH (NTHIC486_01201).
Step 7: 6,7-Dimethyl-8-(D-ribityl)lumazine => Riboflavin. 2 6,7-Dimethyl-8-(D-ribityl)lumazine <=> Riboflavin + 5-Amino-6-(1-D-ribitylamino)uracil (R00066, EC 2.5.1.9). Catalysed by riboflavin synthase: ribE (NTHIC486_01487).
Step 8: Riboflavin => FMN. ATP + Riboflavin <=> ADP + FMN (R00549, EC 2.7.1.26). Catalysed by riboflavin kinase / FMN adenylyltransferase: ribF (NTHIC486_00010).
Step 9: FMN => FAD. ATP + FMN <=> Diphosphate + FAD (R00161, EC 2.7.7.2). Catalysed by riboflavin kinase / FMN adenylyltransferase: ribF.

Menaquinone biosynthesis, chorismate (+ polyprenyl-PP) => menaquinol (module M00116, partly present)
Step 1: Chorismate <=> Isochorismate (R01717, EC 5.4.4.2). Catalysed by menaquinone-specific isochorismate synthase: menF (NTHIC486_00704).
Step 2: Isochorismate => 2-Succinyl-5-enolpyruvyl-6-hydroxy-3-cyclohexene-1-carboxylate. Isochorismate + 2-Oxoglutarate <=> 2-Succinyl-5-enolpyruvyl-6-hydroxy-3-cyclohexene-1-carboxylate + CO2 (R08165, EC 2.2.1.9). Catalysed by 2-succinyl-5-enolpyruvyl-6-hydroxy-3-cyclohexene-1-carboxylate synthase: menD (NTHIC486_00705).
Step 3: 2-Succinyl-5-enolpyruvyl-6-hydroxy-3-cyclohexene-1-carboxylate => (1R,6R)-6-Hydroxy-2-succinylcyclohexa-2,4-diene-1-carboxylate. 2-Succinyl-5-enolpyruvyl-6-hydroxy-3-cyclohexene-1-carboxylate <=> (1R,6R)-6-Hydroxy-2-succinylcyclohexa-2,4-diene-1-carboxylate + Pyruvate (R08166, EC 4.2.99.20). Catalysed by 2-succinyl-6-hydroxy-2,4-cyclohexadiene-1-carboxylate synthase: menH (NTHIC486_00706).
Step 4: (1R,6R)-6-Hydroxy-2-succinylcyclohexa-2,4-diene-1-carboxylate => 2-Succinylbenzoate. 2-Succinylbenzoate + H2O <=> (1R,6R)-6-Hydroxy-2-succinylcyclohexa-2,4-diene-1-carboxylate (R04031, EC 4.2.1.113). Catalysed by o-succinylbenzoate synthase: menC (NTHIC486_00005).
Step 5: 2-Succinylbenzoate => 2-Succinylbenzoyl-CoA. ATP + 2-Succinylbenzoate + CoA <=> AMP + Diphosphate + 2-Succinylbenzoyl-CoA (R04030, EC 6.2.1.26). Catalysed by o-succinylbenzoate---CoA ligase: menE (NTHIC486_00837).
Step 6: 2-Succinylbenzoyl-CoA => 1,4-Dihydroxy-2-naphthoyl-CoA. 2-Succinylbenzoyl-CoA <=> 1,4-Dihydroxy-2-naphthoyl-CoA + H2O (R07263, EC 4.1.3.36). Catalysed by naphthoate synthase: menB (NTHIC486_00006).
Step 7: 1,4-Dihydroxy-2-naphthoyl-CoA => 1,4-Dihydroxy-2-naphthoate. 1,4-Dihydroxy-2-naphthoyl-CoA + H2O <=> 1,4-Dihydroxy-2-naphthoate + CoA (R07262, EC 3.1.2.28). Catalysed by 1,4-dihydroxy-2-naphthoyl-CoA hydrolase: NTHIC486_01581.
Step 8: 1,4-Dihydroxy-2-naphthoate + all-trans-Polyprenyl diphosphate => Demethylmenaquinol. all-trans-Polyprenyl diphosphate + 1,4-Dihydroxy-2-naphthoate <=> Demethylmenaquinol + Diphosphate + CO2 (R10757, EC 2.5.1.74). Catalysed by 1,4-dihydroxy-2-naphthoate polyprenyltransferase: menA (NTHIC486_00481).
Step 9: Demethylmenaquinol => Menaquinol. Reaction R09736. No gene is listed for this step.

De novo pyrimidine biosynthesis, glutamine (+ PRPP) => UMP (module M00051, partly present)
Step 1: L-Glutamine => Carbamoyl phosphate. Reaction R00575. No gene is listed for this step.
Step 2: Carbamoyl phosphate => N-Carbamoyl-L-aspartate. Reaction R01397. No gene is listed for this step.
Step 3: N-Carbamoyl-L-aspartate => (S)-Dihydroorotate. Reaction R01993. No gene is listed for this step.
Step 4: (S)-Dihydroorotate => Orotate. (S)-Dihydroorotate + Quinone <=> Orotate + Hydroquinone (R01868, EC 1.3.5.2). Catalysed by dihydroorotate dehydrogenase: pyrD (NTHIC486_01302).
Step 5: Orotate + 5-Phospho-alpha-D-ribose 1-diphosphate => Orotidine 5'-phosphate. Orotidine 5'-phosphate + Diphosphate <=> Orotate + 5-Phospho-alpha-D-ribose 1-diphosphate (R01870, EC 2.4.2.10). Catalysed by orotate phosphoribosyltransferase: pyrE (NTHIC486_00720).
Step 6: Orotidine 5'-phosphate => UMP. Orotidine 5'-phosphate <=> UMP + CO2 (R00965, EC 4.1.1.23). Catalysed by orotidine-5'-phosphate decarboxylase: pyrF (NTHIC486_01433).

C1-unit interconversion, prokaryotes (module M00140, partly present)
Step 1: Tetrahydrofolate => 5,10-Methylenetetrahydrofolate. 5,10-Methylenetetrahydrofolate + Glycine + H2O <=> Tetrahydrofolate + L-Serine (R00945, EC 2.1.2.1). Catalysed by glycine hydroxymethyltransferase: glyA (NTHIC486_00092).
Step 2: 5,10-Methylenetetrahydrofolate <=> 5,10-Methenyltetrahydrofolate. 5,10-Methylenetetrahydrofolate + NADP+ <=> 5,10-Methenyltetrahydrofolate + NADPH (R01220, EC 1.5.1.5). Catalysed by methylenetetrahydrofolate dehydrogenase (NADP+) / methenyltetrahydrofolate cyclohydrolase: folD (NTHIC486_00788).
Step 3: 5,10-Methenyltetrahydrofolate <=> 10-Formyltetrahydrofolate. 5,10-Methenyltetrahydrofolate + H2O <=> 10-Formyltetrahydrofolate + H+ (R01655, EC 3.5.4.9). Catalysed by methylenetetrahydrofolate dehydrogenase (NADP+) / methenyltetrahydrofolate cyclohydrolase: folD.
Step 4: 10-Formyltetrahydrofolate => Tetrahydrofolate. Reaction R00943. No gene is listed for this step.

Thiamine biosynthesis, archaea, AIR (+ NAD+) => TMP/TPP (module M00896, partly present)
Step 1: Glycine + NAD+ => ADP-5-ethyl-4-methylthiazole-2-carboxylate. Reaction R12026. No gene is listed for this step.
Step 2: ADP-5-ethyl-4-methylthiazole-2-carboxylate => 2-(2-Carboxy-4-methylthiazol-5-yl)ethyl phosphate. Reaction R10711. No gene is listed for this step.
Step 3: New starting compound: Aminoimidazole ribotide => 4-Amino-2-methyl-5-(phosphooxymethyl)pyrimidine. Reaction R03472. No gene is listed for this step.
Step 4: 4-Amino-2-methyl-5-(phosphooxymethyl)pyrimidine => 4-Amino-5-hydroxymethyl-2-methylpyrimidine diphosphate. ATP + 4-Amino-2-methyl-5-(phosphooxymethyl)pyrimidine <=> ADP + 4-Amino-5-hydroxymethyl-2-methylpyrimidine diphosphate (R04509, EC 2.7.4.7). Catalysed by hydroxymethylpyrimidine/phosphomethylpyrimidine kinase: thiD (NTHIC486_00570).
Step 5: 4-Amino-5-hydroxymethyl-2-methylpyrimidine diphosphate + 2-(2-Carboxy-4-methylthiazol-5-yl)ethyl phosphate => Thiamin monophosphate. 4-Amino-5-hydroxymethyl-2-methylpyrimidine diphosphate + 2-(2-Carboxy-4-methylthiazol-5-yl)ethyl phosphate <=> Thiamin monophosphate + Diphosphate + CO2 (R10712, EC 2.5.1.3). Catalysed by thiamine-phosphate pyrophosphorylase: thiE (NTHIC486_00569).
Step 6: Thiamin monophosphate => Thiamin diphosphate. ATP + Thiamin monophosphate <=> ADP + Thiamin diphosphate (R00617, EC 2.7.4.16). Catalysed by thiamine-monophosphate kinase: thiL (NTHIC486_01203).

Further reactions
Uroporphyrinogen III => Precorrin 2. 2 S-Adenosyl-L-methionine + Uroporphyrinogen III <=> 2 S-Adenosyl-L-homocysteine + Precorrin 2 (R03194, EC 2.1.1.107). Catalysed by uroporphyrin-III C-methyltransferase: NTHIC486_00782.
L-Glutamate => L-Glutamyl-tRNA(Glu). tRNA(Glu) + L-Glutamate + ATP <=> L-Glutamyl-tRNA(Glu) + Diphosphate + AMP (R05578, EC 6.1.1.17). Catalysed by glutamyl-tRNA synthetase: gltX (NTHIC486_00717).
Protoporphyrin => Heme. Protoporphyrin + Fe2+ <=> Heme + 2 H+ (R00310, EC 4.98.1.1). Catalysed by protoporphyrin/coproporphyrin ferrochelatase: hemH (NTHIC486_01582).
Adenylyl-[sulfur-carrier protein] => Thiocarboxy-[sulfur-carrier protein]. [Enzyme]-S-sulfanylcysteine + Adenylyl-[sulfur-carrier protein] + Reduced acceptor <=> AMP + Thiocarboxy-[sulfur-carrier protein] + [Enzyme]-cysteine + Acceptor (R07461, EC 2.8.1.4). Catalysed by tRNA uracil 4-sulfurtransferase: thiI (NTHIC486_01272).
Coproporphyrin III => Fe-coproporphyrin III. Fe-coproporphyrin III + 2 H+ <=> Coproporphyrin III + Fe2+ (R11329, EC 4.99.1.9). Catalysed by protoporphyrin/coproporphyrin ferrochelatase: hemH.
D-Glucose 1-phosphate => UDP-glucose. UTP + D-Glucose 1-phosphate <=> Diphosphate + UDP-glucose (R00289, EC 2.7.7.9). Catalysed by UTP--glucose-1-phosphate uridylyltransferase: galU (NTHIC486_00162).
2-Oxo-3-hydroxy-4-phosphobutanoate <=> O-Phospho-4-hydroxy-L-threonine. O-Phospho-4-hydroxy-L-threonine + 2-Oxoglutarate <=> 2-Oxo-3-hydroxy-4-phosphobutanoate + L-Glutamate (R05085, EC 2.6.1.52). Catalysed by phosphoserine aminotransferase: serC (NTHIC486_01576).
Pyridoxine phosphate => Pyridoxal phosphate. Pyridoxine phosphate + Oxygen <=> Hydrogen peroxide + Pyridoxal phosphate (R00278, EC 1.4.3.5). Catalysed by pyridoxamine 5'-phosphate oxidase: pdxH (NTHIC486_00112).
L-Valine <=> 3-Methyl-2-oxobutanoic acid. L-Valine + 2-Oxoglutarate <=> 3-Methyl-2-oxobutanoic acid + L-Glutamate (R01214, EC 2.6.1.42). Catalysed by branched-chain amino acid aminotransferase: ilvE (NTHIC486_01552).
8-Amino-7-(carboxyamino)nonanoate => Dethiobiotin. 8-Amino-7-(carboxyamino)nonanoate + ATP <=> Dethiobiotin + ADP + Orthophosphate (R12934, EC 6.3.3.3). Catalysed by dethiobiotin synthetase: bioD1_1, bioD1_2.
D-Ribose 5-phosphate + D-Glyceraldehyde 3-phosphate + L-Glutamine => Pyridoxal phosphate. D-Ribose 5-phosphate + D-Glyceraldehyde 3-phosphate + L-Glutamine <=> Pyridoxal phosphate + L-Glutamate + 3 H2O + Orthophosphate (R10089, EC 4.3.3.6). Catalysed by pyridoxal 5'-phosphate synthase pdxS subunit: pdxS (NTHIC486_01439); pyridoxal 5'-phosphate synthase pdxT subunit: pdxT (NTHIC486_01440).
Chorismate => 4-Amino-4-deoxychorismate. Chorismate + L-Glutamine <=> 4-Amino-4-deoxychorismate + L-Glutamate (R01716, EC 2.6.1.85). Catalysed by para-aminobenzoate synthetase component II: trpG_2 (NTHIC486_01572); para-aminobenzoate synthetase component I: pabB (NTHIC486_01573).
4-Amino-4-deoxychorismate => 4-Aminobenzoate. 4-Amino-4-deoxychorismate <=> 4-Aminobenzoate + Pyruvate (R05553, EC 4.1.3.38). Catalysed by 4-amino-4-deoxychorismate lyase: NTHIC486_01574.
Phylloquinone => Phylloquinol. Phylloquinone + NADH + H+ <=> Phylloquinol + NAD+ (R03816, EC 1.6.5.2). Catalysed by NAD(P)H dehydrogenase (quinone): kefF (NTHIC486_01163).
GTP => 7,8-Dihydroneopterin 3'-triphosphate. GTP + H2O <=> 7,8-Dihydroneopterin 3'-triphosphate + Formate (R00424, EC 3.5.4.16). Catalysed by GTP cyclohydrolase IA: folE.
7,8-Dihydroneopterin 3'-triphosphate => 6-Pyruvoyltetrahydropterin. 7,8-Dihydroneopterin 3'-triphosphate <=> 6-Pyruvoyltetrahydropterin + Triphosphate (R04286, EC 4.2.3.12). Catalysed by 6-pyruvoyltetrahydropterin/6-carboxytetrahydropterin synthase: queD (NTHIC486_01555).
4-Methyl-5-(2-phosphooxyethyl)thiazole + 4-Amino-5-hydroxymethyl-2-methylpyrimidine diphosphate => Thiamin monophosphate. 4-Amino-5-hydroxymethyl-2-methylpyrimidine diphosphate + 4-Methyl-5-(2-phosphooxyethyl)thiazole <=> Diphosphate + Thiamin monophosphate (R03223, EC 2.5.1.3). Catalysed by thiamine-phosphate pyrophosphorylase: thiE.
Menaquinone => Menaquinol. Menaquinone + H+ + NADH <=> Menaquinol + NAD+ (R02964, EC 1.6.5.2). Catalysed by NAD(P)H dehydrogenase (quinone): kefF.
NAD+ => NADP+. ATP + NAD+ <=> ADP + NADP+ (R00104, EC 2.7.1.23). Catalysed by NAD+ kinase: ppnK (NTHIC486_00971).
Dihydrofolate <=> Folate. Dihydrofolate + NAD+ <=> Folate + NADH + H+ (R02235, EC 1.5.1.3). Catalysed by dihydrofolate reductase: folA.
Folate => Tetrahydrofolate. Tetrahydrofolate + 2 NAD+ <=> Folate + 2 NADH + 2 H+ (R00937, EC 1.5.1.3). Catalysed by dihydrofolate reductase: folA.
Tetrahydrofolate <=> THF-L-glutamate. ATP + Tetrahydrofolate + L-Glutamate <=> ADP + Orthophosphate + THF-L-glutamate (R00942, EC 6.3.2.17). Catalysed by dihydrofolate synthase / folylpolyglutamate synthase: folC.
Folate => Tetrahydrofolate. Tetrahydrofolate + 2 NADP+ <=> Folate + 2 NADPH + 2 H+ (R00940, EC 1.5.1.3). Catalysed by dihydrofolate reductase: folA.
Dihydrofolate <=> Folate. Dihydrofolate + NADP+ <=> Folate + NADPH + H+ (R02236, EC 1.5.1.3). Catalysed by dihydrofolate reductase: folA.
Thiamine => 5-(2-Hydroxyethyl)-4-methylthiazole + 4-Amino-5-hydroxymethyl-2-methylpyrimidine. Thiamine + H2O <=> 4-Amino-5-hydroxymethyl-2-methylpyrimidine + 5-(2-Hydroxyethyl)-4-methylthiazole + H+ (R02133, EC 3.5.99.2). Catalysed by thiaminase (transcriptional activator TenA): tenA (NTHIC486_00629).
4-Amino-5-hydroxymethyl-2-methylpyrimidine => 4-Amino-2-methyl-5-(phosphooxymethyl)pyrimidine. ATP + 4-Amino-5-hydroxymethyl-2-methylpyrimidine <=> ADP + 4-Amino-2-methyl-5-(phosphooxymethyl)pyrimidine (R03471, EC 2.7.1.49). Catalysed by hydroxymethylpyrimidine/phosphomethylpyrimidine kinase: thiD.
5-(2-Hydroxyethyl)-4-methylthiazole => 4-Methyl-5-(2-phosphooxyethyl)thiazole. ATP + 5-(2-Hydroxyethyl)-4-methylthiazole <=> ADP + 4-Methyl-5-(2-phosphooxyethyl)thiazole (R04448, EC 2.7.1.50). Catalysed by hydroxyethylthiazole kinase: thiM (NTHIC486_00571).
Enzyme N6-(dihydrolipoyl)lysine <=> Enzyme N6-(lipoyl)lysine. Enzyme N6-(dihydrolipoyl)lysine + NAD+ <=> Enzyme N6-(lipoyl)lysine + NADH + H+ (R07618, EC 1.8.1.4). Catalysed by dihydrolipoyl dehydrogenase: lpdA (NTHIC486_01426).
Pyridoxal <=> Pyridoxal phosphate. ATP + Pyridoxal <=> ADP + Pyridoxal phosphate (R00174, EC 2.7.1.35). Catalysed by pyridoxine kinase: pdxY (NTHIC486_00581).
L-Methionine => S-Adenosyl-L-methionine. Orthophosphate + Diphosphate + S-Adenosyl-L-methionine <=> ATP + L-Methionine + H2O (R00177, EC 2.5.1.6). Catalysed by S-adenosylmethionine synthetase: metK (NTHIC486_01571).
Pyridoxine <=> Pyridoxine phosphate. ATP + Pyridoxine <=> ADP + Pyridoxine phosphate (R01909, EC 2.7.1.35). Catalysed by pyridoxine kinase: pdxY.
L-Cysteine => [Enzyme]-S-sulfanylcysteine. [Enzyme]-cysteine + L-Cysteine <=> [Enzyme]-S-sulfanylcysteine + L-Alanine (R07460, EC 2.8.1.7). Catalysed by cysteine desulfurase: iscS (NTHIC486_00610).
7,8-Dihydrobiopterin => Tetrahydrobiopterin. Tetrahydrobiopterin + NADP+ <=> 7,8-Dihydrobiopterin + NADPH + H+ (R11765, EC 1.5.1.3). Catalysed by dihydrofolate reductase: folA.
THF-polyglutamate <=> THF-polyglutamate. ATP + THF-polyglutamate(n) + L-Glutamate <=> ADP + Orthophosphate + THF-polyglutamate(n+1) (R04241, EC 6.3.2.17). Catalysed by dihydrofolate synthase / folylpolyglutamate synthase: folC.

Modules complete in this genome
Tetrahydrofolate biosynthesis, GTP => THF (M00126)
Adenine ribonucleotide biosynthesis, IMP => ADP,ATP (M00049)
Pyrimidine ribonucleotide biosynthesis, UMP => UDP/UTP,CDP/CTP (M00052)
Coenzyme A biosynthesis, pantothenate => CoA (M00120)
Biotin biosynthesis, pimeloyl-ACP/CoA => biotin (M00123)
Pimeloyl-ACP biosynthesis, BioC-BioH pathway, malonyl-ACP => pimeloyl-ACP (M00572)
Lipoic acid biosynthesis, plants and bacteria, octanoyl-ACP => dihydrolipoyl-E2/H (M00881)
Molybdenum cofactor biosynthesis, GTP => molybdenum cofactor (M00880)
Pyridoxal phosphate biosynthesis, R5P + glyceraldehyde-3P + glutamine => pyridoxal-P (M00916)
